Purine metabolism - Prochlorococcus marinus MIT 9313
KEGG pathway pmt00230
Organism: Prochlorococcus marinus MIT 9313 (Prokaryotes > Bacteria > Cyanobacteriota > Prochlorococcus)
Genes are placed on KEGG's reference pathway by orthology. The organism may not use every step.
Class: Metabolism > Nucleotide metabolism

De novo purine biosynthesis, PRPP + glutamine => IMP (module M00048, complete in this genome):
Step 1: 5-Phospho-alpha-D-ribose 1-diphosphate + L-Glutamine => 5-Phosphoribosylamine. 5-Phosphoribosylamine + Diphosphate + L-Glutamate <=> L-Glutamine + 5-Phospho-alpha-D-ribose 1-diphosphate + H2O (R01072, EC 2.4.2.14). Catalysed by amidophosphoribosyltransferase: PMT_0004.
Step 2: 5-Phosphoribosylamine => 5'-Phosphoribosylglycinamide. ATP + 5-Phosphoribosylamine + Glycine <=> ADP + Orthophosphate + 5'-Phosphoribosylglycinamide (R04144, EC 6.3.4.13). Catalysed by phosphoribosylamine---glycine ligase: PMT_1416.
Step 3: 5'-Phosphoribosylglycinamide => 5'-Phosphoribosyl-N-formylglycinamide. 10-Formyltetrahydrofolate + 5'-Phosphoribosylglycinamide <=> Tetrahydrofolate + 5'-Phosphoribosyl-N-formylglycinamide (R04325, EC 2.1.2.2). Catalysed by phosphoribosylglycinamide formyltransferase 1: PMT_0710. Alternatively: Formate + ATP + 5'-Phosphoribosylglycinamide <=> ADP + Orthophosphate + 5'-Phosphoribosyl-N-formylglycinamide (R06974, EC 6.3.1.21). Catalysed by phosphoribosylglycinamide formyltransferase 2: PMT_2267.
Step 4: 5'-Phosphoribosyl-N-formylglycinamide => 2-(Formamido)-N1-(5'-phosphoribosyl)acetamidine. ATP + 5'-Phosphoribosyl-N-formylglycinamide + L-Glutamine + H2O <=> ADP + Orthophosphate + 2-(Formamido)-N1-(5'-phosphoribosyl)acetamidine + L-Glutamate (R04463, EC 6.3.5.3). Catalysed by phosphoribosylformylglycinamidine synthase subunit PurS: PMT_0540; phosphoribosylformylglycinamidine synthase subunit PurQ / glutaminase: PMT_0539; phosphoribosylformylglycinamidine synthase subunit PurL: PMT_0003.
Step 5: 2-(Formamido)-N1-(5'-phosphoribosyl)acetamidine => Aminoimidazole ribotide. ATP + 2-(Formamido)-N1-(5'-phosphoribosyl)acetamidine <=> ADP + Orthophosphate + Aminoimidazole ribotide (R04208, EC 6.3.3.1). Catalysed by phosphoribosylformylglycinamidine cyclo-ligase: PMT_1691.
Step 6: Aminoimidazole ribotide => 5-Carboxyamino-1-(5-phospho-D-ribosyl)imidazole. ATP + Aminoimidazole ribotide + HCO3- <=> ADP + Orthophosphate + 5-Carboxyamino-1-(5-phospho-D-ribosyl)imidazole (R07404, EC 6.3.4.18). Catalysed by 5-(carboxyamino)imidazole ribonucleotide synthase: PMT_0669.
Step 7: 5-Carboxyamino-1-(5-phospho-D-ribosyl)imidazole <=> 1-(5-Phospho-D-ribosyl)-5-amino-4-imidazolecarboxylate (R07405, EC 5.4.99.18). Catalysed by 5-(carboxyamino)imidazole ribonucleotide mutase: PMT_2038.
Step 8: 1-(5-Phospho-D-ribosyl)-5-amino-4-imidazolecarboxylate <=> 1-(5'-Phosphoribosyl)-5-amino-4-(N-succinocarboxamide)-imidazole. ATP + 1-(5-Phospho-D-ribosyl)-5-amino-4-imidazolecarboxylate + L-Aspartate <=> ADP + Orthophosphate + 1-(5'-Phosphoribosyl)-5-amino-4-(N-succinocarboxamide)-imidazole (R04591, EC 6.3.2.6). Catalysed by phosphoribosylaminoimidazole-succinocarboxamide synthase: PMT_1414.
Step 9: 1-(5'-Phosphoribosyl)-5-amino-4-(N-succinocarboxamide)-imidazole <=> 1-(5'-Phosphoribosyl)-5-amino-4-imidazolecarboxamide. 1-(5'-Phosphoribosyl)-5-amino-4-(N-succinocarboxamide)-imidazole <=> Fumarate + 1-(5'-Phosphoribosyl)-5-amino-4-imidazolecarboxamide (R04559, EC 4.3.2.2). Catalysed by adenylosuccinate lyase: PMT_1484.
Step 10: 1-(5'-Phosphoribosyl)-5-amino-4-imidazolecarboxamide => 1-(5'-Phosphoribosyl)-5-formamido-4-imidazolecarboxamide. 10-Formyltetrahydrofolate + 1-(5'-Phosphoribosyl)-5-amino-4-imidazolecarboxamide <=> Tetrahydrofolate + 1-(5'-Phosphoribosyl)-5-formamido-4-imidazolecarboxamide (R04560, EC 2.1.2.3). Catalysed by phosphoribosylaminoimidazolecarboxamide formyltransferase / IMP cyclohydrolase: PMT_1857.
Step 11: 1-(5'-Phosphoribosyl)-5-formamido-4-imidazolecarboxamide <=> IMP. IMP + H2O <=> 1-(5'-Phosphoribosyl)-5-formamido-4-imidazolecarboxamide (R01127, EC 3.5.4.10). Catalysed by phosphoribosylaminoimidazolecarboxamide formyltransferase / IMP cyclohydrolase: PMT_1857.

Guanine ribonucleotide biosynthesis, IMP => GDP,GTP (module M00050, complete in this genome):
Step 1: IMP => Xanthosine 5'-phosphate. IMP + NAD+ + H2O <=> Xanthosine 5'-phosphate + NADH + H+ (R01130, EC 1.1.1.205). Catalysed by IMP dehydrogenase: PMT_1126.
Step 2: Xanthosine 5'-phosphate => GMP. ATP + Xanthosine 5'-phosphate + Ammonia <=> AMP + Diphosphate + GMP (R01230, EC 6.3.5.2). Catalysed by GMP synthase (glutamine-hydrolysing): PMT_0045, PMT_0798. Alternatively: ATP + Xanthosine 5'-phosphate + L-Glutamine + H2O <=> AMP + Diphosphate + GMP + L-Glutamate (R01231, EC 6.3.5.2). Catalysed by GMP synthase (glutamine-hydrolysing): PMT_0045, PMT_0798.
Step 3: GMP <=> GDP. ATP + GMP <=> ADP + GDP (R00332, EC 2.7.4.8). Catalysed by guanylate kinase: PMT_2672.
Step 4: GDP <=> GTP. ATP + GDP <=> ADP + GTP (R00330, EC 2.7.4.6). Catalysed by nucleoside-diphosphate kinase: PMT_2148.

Adenine ribonucleotide biosynthesis, IMP => ADP,ATP (module M00049, complete in this genome):
Step 1: IMP => N6-(1,2-Dicarboxyethyl)-AMP. GTP + IMP + L-Aspartate <=> GDP + Orthophosphate + N6-(1,2-Dicarboxyethyl)-AMP (R01135, EC 6.3.4.4). Catalysed by adenylosuccinate synthase: PMT_1261.
Step 2: N6-(1,2-Dicarboxyethyl)-AMP => AMP. N6-(1,2-Dicarboxyethyl)-AMP <=> Fumarate + AMP (R01083, EC 4.3.2.2). Catalysed by adenylosuccinate lyase: PMT_1484.
Step 3: AMP <=> ADP. ATP + AMP <=> 2 ADP (R00127, EC 2.7.4.3). Catalysed by adenylate kinase: PMT_1751.
Step 4: ADP <=> ATP. ATP + NDP <=> ADP + Nucleoside triphosphate (R00331, EC 2.7.4.6). Catalysed by nucleoside-diphosphate kinase: PMT_2148.

Adenine ribonucleotide degradation, AMP => Urate (module M00958, partly present):
Step 1: AMP => IMP. Reaction R00181. No gene is listed for this step.
Step 2: IMP => Inosine. IMP + H2O <=> Inosine + Orthophosphate (R01126, EC 3.1.3.5). Catalysed by 5'/3'-nucleotidase: PMT_0366.
Step 3: From the substrate of step 1: AMP => Adenosine. AMP + H2O <=> Adenosine + Orthophosphate (R00183, EC 3.1.3.5). Catalysed by 5'/3'-nucleotidase: PMT_0366.
Step 4: Adenosine => Inosine. Adenosine + H2O <=> Inosine + Ammonia (R01560, EC 3.5.4.4). Catalysed by purine-nucleoside/S-methyl-5'-thioadenosine phosphorylase / adenosine deaminase: PMT_1235.
Step 5: Inosine <=> Hypoxanthine. Inosine + Orthophosphate <=> Hypoxanthine + alpha-D-Ribose 1-phosphate (R01863, EC 2.4.2.1). Catalysed by purine-nucleoside/S-methyl-5'-thioadenosine phosphorylase / adenosine deaminase: PMT_1235.
Step 6: Hypoxanthine => Xanthine. Reaction R01768 or R01769. No gene is listed for this step.
Step 7: Xanthine => Urate. Reaction R02103 or R02107. No gene is listed for this step.

Guanine ribonucleotide degradation, GMP => Urate (module M00959, partly present):
Step 1: GMP => Guanosine. GMP + H2O <=> Guanosine + Orthophosphate (R01227, EC 3.1.3.5). Catalysed by 5'/3'-nucleotidase: PMT_0366.
Step 2: Guanosine <=> Guanine. Guanosine + Orthophosphate <=> Guanine + alpha-D-Ribose 1-phosphate (R02147, EC 2.4.2.1). Catalysed by purine-nucleoside/S-methyl-5'-thioadenosine phosphorylase / adenosine deaminase: PMT_1235.
Step 3: Guanine => Xanthine. Reaction R01676. No gene is listed for this step.
Step 4: Xanthine => Urate. Reaction R02103 or R02107. No gene is listed for this step.

Further reactions:
- D-Ribose 5-phosphate => 5-Phospho-alpha-D-ribose 1-diphosphate. ATP + D-Ribose 5-phosphate <=> AMP + 5-Phospho-alpha-D-ribose 1-diphosphate (R01049, EC 2.7.6.1). Catalysed by ribose-phosphate pyrophosphokinase: PMT_1074.
- 1-(5'-Phosphoribosyl)-5-amino-4-imidazolecarboxamide <=> 5-Amino-4-imidazolecarboxyamide. 1-(5'-Phosphoribosyl)-5-amino-4-imidazolecarboxamide + Diphosphate <=> 5-Amino-4-imidazolecarboxyamide + 5-Phospho-alpha-D-ribose 1-diphosphate (R04378, EC 2.4.2.7). Catalysed by adenine phosphoribosyltransferase: PMT_0810.
- dAMP <=> dADP. ATP + dAMP <=> ADP + dADP (R01547, EC 2.7.4.3). Catalysed by adenylate kinase: PMT_1751.
- dADP <=> dATP. ATP + dADP <=> ADP + dATP (R01137, EC 2.7.4.6). Catalysed by nucleoside-diphosphate kinase: PMT_2148.
- dAMP <=> Deoxyadenosine. dAMP + H2O <=> Deoxyadenosine + Orthophosphate (R02088, EC 3.1.3.5). Catalysed by 5'/3'-nucleotidase: PMT_0366.
- AMP <=> Adenine. AMP + Diphosphate <=> Adenine + 5-Phospho-alpha-D-ribose 1-diphosphate (R00190, EC 2.4.2.7). Catalysed by adenine phosphoribosyltransferase: PMT_0810.
- Adenosine <=> Adenine. Adenosine + Orthophosphate <=> Adenine + alpha-D-Ribose 1-phosphate (R01561, EC 2.4.2.1). Catalysed by purine-nucleoside/S-methyl-5'-thioadenosine phosphorylase / adenosine deaminase: PMT_1235.
- Xanthosine 5'-phosphate => Xanthosine. Xanthosine 5'-phosphate + H2O <=> Xanthosine + Orthophosphate (R02719, EC 3.1.3.5). Catalysed by 5'/3'-nucleotidase: PMT_0366.
- Urea => HCO3- + Ammonia. Urea + 2 H2O <=> HCO3- + 2 Ammonia (R13420, EC 3.5.1.5). Catalysed by urease subunit alpha: PMT_2236; urease subunit beta: PMT_2235; urease subunit gamma: PMT_2234.
- ADP => P1,P4-Bis(5'-adenosyl)tetraphosphate. ADP + ATP <=> Orthophosphate + P1,P4-Bis(5'-adenosyl)tetraphosphate (R00126, EC 2.7.7.53). Catalysed by sulfate adenylyltransferase (ADP) / ATP adenylyltransferase: PMT_0732.
- ATP => 3',5'-Cyclic AMP. ATP <=> 3',5'-Cyclic AMP + Diphosphate (R00089, EC 4.6.1.1). Catalysed by adenylate cyclase: PMT_2146, PMT_2152.
- 3',5'-Cyclic AMP => AMP. 3',5'-Cyclic AMP + H2O <=> AMP (R00191, EC 3.1.4.53). Catalysed by 3',5'-cyclic-AMP phosphodiesterase: PMT_1555.
- ATP => dATP. dATP + Thioredoxin disulfide + H2O <=> ATP + Thioredoxin (R02014, EC 1.17.4.2). Catalysed by ribonucleotide reductase, class II: PMT_0793.
- dGDP <=> dGTP. ATP + dGDP <=> ADP + dGTP (R01857, EC 2.7.4.6). Catalysed by nucleoside-diphosphate kinase: PMT_2148.
- dGTP => dGMP. dGTP + H2O <=> dGMP + Diphosphate (R01855, EC 3.6.1.-). Catalysed by XTP/dITP diphosphohydrolase: PMT_1872.
- dGMP <=> Deoxyguanosine. dGMP + H2O <=> Deoxyguanosine + Orthophosphate (R01968, EC 3.1.3.5). Catalysed by 5'/3'-nucleotidase: PMT_0366.
- dGMP <=> dGDP. ATP + dGMP <=> ADP + dGDP (R02090, EC 2.7.4.8). Catalysed by guanylate kinase: PMT_2672.
- N6-Succino-2-amino-2'-deoxyadenylate => dZMP. N6-Succino-2-amino-2'-deoxyadenylate <=> dZMP + Fumarate (R12851, EC 4.3.2.2). Catalysed by adenylosuccinate lyase: PMT_1484.
- dZMP => dZDP. dZMP + ATP <=> dZDP + ADP (R12852, EC 2.7.4.8). Catalysed by guanylate kinase: PMT_2672.
- dZDP => dZTP. dZDP + ATP <=> dZTP + ADP (R12853, EC 2.7.4.6). Catalysed by nucleoside-diphosphate kinase: PMT_2148.
- GTP => Guanosine 3'-diphosphate 5'-triphosphate. ATP + GTP <=> AMP + Guanosine 3'-diphosphate 5'-triphosphate (R00429, EC 2.7.6.5). Catalysed by GTP diphosphokinase / guanosine-3',5'-bis(diphosphate) 3'-diphosphatase: PMT_2111.
- Guanosine 3'-diphosphate 5'-triphosphate <=> Guanosine 3',5'-bis(diphosphate). Guanosine 3'-diphosphate 5'-triphosphate + H2O <=> Guanosine 3',5'-bis(diphosphate) + Orthophosphate (R03409, EC 3.6.1.11, 3.6.1.40). Catalysed by exopolyphosphatase / guanosine-5'-triphosphate,3'-diphosphate pyrophosphatase: PMT_1327.
- Guanosine 3',5'-bis(diphosphate) <=> GDP. Guanosine 3',5'-bis(diphosphate) + H2O <=> GDP + Diphosphate (R00336, EC 3.1.7.2). Catalysed by GTP diphosphokinase / guanosine-3',5'-bis(diphosphate) 3'-diphosphatase: PMT_2111.
- GTP => 3',5'-Cyclic GMP. GTP <=> 3',5'-Cyclic GMP + Diphosphate (R00434, EC 4.6.1.1). Catalysed by adenylate cyclase: PMT_2146, PMT_2152.
- GTP => dGTP. dGTP + Thioredoxin disulfide + H2O <=> GTP + Thioredoxin (R02020, EC 1.17.4.2). Catalysed by ribonucleotide reductase, class II: PMT_0793.
- IDP <=> ITP. ATP + IDP <=> ADP + ITP (R00722, EC 2.7.4.6). Catalysed by nucleoside-diphosphate kinase: PMT_2148.
- ITP => IMP. ITP + H2O <=> IMP + Diphosphate (R00720, EC 3.6.1.66). Catalysed by XTP/dITP diphosphohydrolase: PMT_1872.
- ADP-ribose => D-Ribose 5-phosphate. ADP-ribose + H2O <=> AMP + D-Ribose 5-phosphate (R01054, EC 3.6.1.13, 3.6.1.-). Catalysed by ADP-ribose diphosphatase: PMT_1885.
- alpha-D-Ribose 1-phosphate <=> D-Ribose 5-phosphate (R01057, EC 5.4.2.2). Catalysed by phosphoglucomutase: PMT_1614.
- XTP => Xanthosine 5'-phosphate. XTP + H2O <=> Xanthosine 5'-phosphate + Diphosphate (R02720, EC 3.6.1.66). Catalysed by XTP/dITP diphosphohydrolase: PMT_1872.
- dIDP <=> dITP. ATP + dIDP <=> ADP + dITP (R03530, EC 2.7.4.6). Catalysed by nucleoside-diphosphate kinase: PMT_2148.
- dITP => 2'-Deoxyinosine 5'-phosphate. dITP + H2O <=> 2'-Deoxyinosine 5'-phosphate + Diphosphate (R03531, EC 3.6.1.66). Catalysed by XTP/dITP diphosphohydrolase: PMT_1872.
- 3'-AMP => Adenosine. 3'-AMP + H2O <=> Adenosine + Orthophosphate (R01562, EC 3.1.3.6). Catalysed by 5'/3'-nucleotidase: PMT_0366.
- Guanosine 3'-phosphate => Guanosine. Guanosine 3'-phosphate + H2O <=> Guanosine + Orthophosphate (R02148, EC 3.1.3.6). Catalysed by 5'/3'-nucleotidase: PMT_0366.
- Sulfate => Adenylyl sulfate. ATP + Sulfate <=> Diphosphate + Adenylyl sulfate (R00529, EC 2.7.7.4). Catalysed by sulfate adenylyltransferase: PMT_1799.
- Adenylyl sulfate => 3'-Phosphoadenylyl sulfate. ATP + Adenylyl sulfate <=> ADP + 3'-Phosphoadenylyl sulfate (R00509, EC 2.7.1.25). Catalysed by adenylylsulfate kinase: PMT_2029.
- Adenylyl sulfate => P1,P4-Bis(5'-adenosyl)tetraphosphate. Adenylyl sulfate + ATP <=> Sulfate + P1,P4-Bis(5'-adenosyl)tetraphosphate (R01618, EC 2.7.7.53). Catalysed by sulfate adenylyltransferase (ADP) / ATP adenylyltransferase: PMT_0732.

Modules complete in this genome:
- De novo purine biosynthesis, PRPP + glutamine => IMP (M00048)
- Adenine ribonucleotide biosynthesis, IMP => ADP,ATP (M00049)
- Guanine ribonucleotide biosynthesis, IMP => GDP,GTP (M00050)
- PRPP biosynthesis, ribose-5P => PRPP (M00005)
